# Amino Sugar and Nucleotide Sugar Metabolism III (SMP0448286)

Organism: Buchnera aphidicola str. APS (Acyrthosiphon pisum)
Category: Metabolite Pathway / Metabolic
Propagated by homology from SMP0000914

## Description
The synthesis of amino sugars and nucleotide sugars starts with the phosphorylation of N-Acetylmuramic acid (MurNac) through its transport from the periplasmic space to the cytoplasm. Once in the cytoplasm, MurNac and water undergo a reversible reaction catalyzed by N-acetylmuramic acid 6-phosphate etherase, producing a D-lactic acid and N-Acetyl-D-Glucosamine 6-phosphate. This latter compound can also be introduced into the cytoplasm through a phosphorylating PTS permase in the inner membrane that allows for the transport of N-Acetyl-D-glucosamine from the periplasmic space. N-Acetyl-D-Glucosamine 6-phosphate can also be obtained from chitin dependent reactions. Chitin is hydrated through a bifunctional chitinase to produce chitobiose. This in turn gets hydrated by a beta-hexosaminidase to produce N-acetyl-D-glucosamine. The latter undergoes an atp dependent phosphorylation leading to the production of N-Acetyl-D-Glucosamine 6-phosphate. N-Acetyl-D-Glucosamine 6-phosphate is then be deacetylated in order to produce Glucosamine 6-phosphate through a N-acetylglucosamine-6-phosphate deacetylase. This compound can either be isomerized or deaminated into Beta-D-fructofuranose 6-phosphate through a glucosamine-fructose-6-phosphate aminotransferase and a glucosamine-6-phosphate deaminase respectively. Glucosamine 6-phosphate undergoes a reversible reaction to glucosamine 1 phosphate through a phosphoglucosamine mutase. This compound is then acetylated through a bifunctional protein glmU to produce a N-Acetyl glucosamine 1-phosphate. N-Acetyl glucosamine 1-phosphate enters the nucleotide sugar synthesis by reacting with UTP and hydrogen ion through a bifunctional protein glmU releasing pyrophosphate and a Uridine diphosphate-N-acetylglucosamine.This compound can either be isomerized into a UDP-N-acetyl-D-mannosamine or undergo a reaction with phosphoenolpyruvic acid through UDP-N-acetylglucosamine 1-carboxyvinyltransferase releasing a phosphate and a UDP-N-Acetyl-alpha-D-glucosamine-enolpyruvate. UDP-N-acetyl-D-mannosamine undergoes a NAD dependent dehydrogenation through a UDP-N-acetyl-D-mannosamine dehydrogenase, releasing NADH, a hydrogen ion and a UDP-N-Acetyl-alpha-D-mannosaminuronate, This compound is then used in the production of enterobacterial common antigens. UDP-N-Acetyl-alpha-D-glucosamine-enolpyruvate is reduced through a NADPH dependent UDP-N-acetylenolpyruvoylglucosamine reductase, releasing a NADP and a UDP-N-acetyl-alpha-D-muramate. This compound is involved in the D-glutamine and D-glutamate metabolism.